Tyrosine metabolism in Clostridium perfringens CPE str F4969
Subsystem of AGORA2 Clostridium perfringens CPE str F4969, a genome-scale metabolic model of Clostridium perfringens CPE str F4969, version 2.01. It holds 6 reactions and 21 genes.

reaction | equation | compartment | EC | gene rule | PMID
3, 4-Dihydroxyphenylethyleneglycol:NAD+ Oxidoreductase | 3,4-Dihydroxymandelaldehyde + proton + Nicotinamide adenine dinucleotide - reduced ⇌ 3,4-Dihydroxyphenylethyleneglycol + Nicotinamide adenine dinucleotide | cytosol | 1.1.1.1 | WP_004457458.1 or WP_003474541.1 or I6G60_RS01060 or AC5_RS05945 or AC5_RS01970 or WP_004457092.1 | -
5 carboxy 2 oxohept 3 enedioate decarboxylation | 5-Carboxy-2-oxohept-3-enedioate + proton → 2-Hydroxyhepta-2-4-dienedioate + Carbon dioxide | cytosol | 4.1.1.68 | AC5_RS00370 | -
3-Maleylpyruvate cis-trans-isomerase | Maleylpyruvate ⇌ 3-Fumarylpyruvate | cytosol | - | I6G60_RS15130 or WP_003467852.1 | -
ATP:[protein]-L-tyrosine O-phosphotransferase (receptor-type) | ATP + proton + Protein tyrosine ⇌ Protein Tyrosine Phosphate + ADP | cytosol | - | WP_004457267.1 or WP_004458161.1 or WP_003453136.1 or WP_004457976.1 or WP_003467123.1 or WP_003453795.1 | -
Catechol O-Methyltransferase | S-Adenosyl-L-methionine + Tyramine → N-methyltyraminium + S-Adenosyl-L-homocysteine + proton | cytosol | 2.1.1.6 | AC5_RS04170 | -
Tyrosine Transaminase | 2-Oxoglutarate + L-tyrosine ⇌ 3-(4-hydroxyphenyl)pyruvate + L-glutamate | cytosol | 2.6.1.1, 2.6.1.5, 2.6.1.57, 2.6.1.9 | AC5_RS02380 or AC5_RS11225 or WP_003468738.1 or AC5_RS09365 or WP_003469146.1 | -